L-glutamate degradation XI (reductive Stickland reaction) in an organism or community that the file does not name
Subsystem of filtered-Reactions.tbl (DriesClose/Validation-PaRMMoSaHN), a genome-scale metabolic model of an organism or community that the file does not name. It holds 5 reactions and 3 genes.

1. L-Glutamate:NAD+ oxidoreductase (deaminating), EC 1.4.1.2
   H2O + NAD + L-Glutamate <=> H+ + NH3 + NADH + 2-Oxoglutarate  (cytosol)
   Genes: OCPOBL_28520

2. (S)-alpha-hydroxyglutarate dehydrogenase, EC 1.1.1.399
   NAD + (S)-2-Hydroxyglutarate <=> H+ + NADH + 2-Oxoglutarate  (cytosol)
   Genes: OCPOBL_23775

3. rxn11732, EC 1.1.1.399
   NAD + 2-Hydroxyglutarate <=> H+ + NADH + 2-Oxoglutarate  (cytosol)
   Genes: OCPOBL_23775

4. KETOGLUTREDUCT-RXN, EC 1.1.1.399
   NAD + (R)-2-Hydroxyglutarate <=> H+ + NADH + 2-Oxoglutarate  (cytosol)
   Genes: OCPOBL_23775

5. Butyryl-CoA dehydrogenase (Etf complex), EC 1.3.1.109
   2 NADH + Crotonyl-CoA + 2 Oxidizedferredoxin => 2 NAD + Butyryl-CoA + 2 Reducedferredoxin  (cytosol)
   Genes: OCPOBL_18970